Pathway: Glycerophospholipid metabolism - Aggregatibacter aphrophilus NJ8700
KEGG pathway aap00564
Organism: Aggregatibacter aphrophilus NJ8700 (Prokaryotes > Bacteria > other Gammaproteobacteria > Aggregatibacter)
The steps and any description are KEGG's general ones. This genome's genes are matched to them by orthology.
Class: Metabolism > Lipid metabolism

[Phosphatidylethanolamine (PE) biosynthesis, PA => PS => PE (module M00093, complete in this genome)]
1) Phosphatidate => CDP-diacylglycerol. CTP + Phosphatidate <=> Diphosphate + CDP-diacylglycerol (R01799, EC 2.7.7.41). Catalysed by phosphatidate cytidylyltransferase: NT05HA_1543, NT05HA_1555.
2) CDP-diacylglycerol => Phosphatidylserine. CDP-diacylglycerol + L-Serine <=> CMP + Phosphatidylserine (R01800, EC 2.7.8.8). Catalysed by CDP-diacylglycerol---serine O-phosphatidyltransferase: NT05HA_1719.
3) Phosphatidylserine => Phosphatidylethanolamine. Phosphatidylserine <=> Phosphatidylethanolamine + CO2 (R02055, EC 4.1.1.65). Catalysed by phosphatidylserine decarboxylase: NT05HA_1519.

[Further reactions]
- 1,2-Diacyl-sn-glycerol => Phosphatidate. ATP + 1,2-Diacyl-sn-glycerol <=> ADP + Phosphatidate (R02240, EC 2.7.1.107). Catalysed by diacylglycerol kinase (ATP): NT05HA_1659.
- sn-Glycero-3-phosphocholine => sn-Glycerol 3-phosphate + Choline. sn-Glycero-3-phosphocholine + H2O <=> Choline + sn-Glycerol 3-phosphate (R01030, EC 3.1.4.46). Catalysed by glycerophosphoryl diester phosphodiesterase: NT05HA_2296.
- sn-Glycerol 3-phosphate <=> Glycerone phosphate. sn-Glycerol 3-phosphate + NAD+ <=> Glycerone phosphate + NADH + H+ (R00842, EC 1.1.1.94). Catalysed by glycerol-3-phosphate dehydrogenase (NAD(P)+): NT05HA_1985.
- 1-Acyl-sn-glycerol 3-phosphate => Phosphatidate. Phosphatidate + CoA <=> 1-Acyl-sn-glycerol 3-phosphate + Acyl-CoA (R02241, EC 2.3.1.51). Catalysed by 1-acyl-sn-glycerol-3-phosphate acyltransferase: NT05HA_0119.
- sn-Glycerol 3-phosphate <=> Glycerone phosphate. sn-Glycerol 3-phosphate + NADP+ <=> Glycerone phosphate + NADPH + H+ (R00844, EC 1.1.1.94). Catalysed by glycerol-3-phosphate dehydrogenase (NAD(P)+): NT05HA_1985.
- sn-Glycerol 3-phosphate <=> Glycerone phosphate. sn-Glycerol 3-phosphate + FAD <=> Glycerone phosphate + FADH2 (R00848, EC 1.1.5.3). Catalysed by glycerol-3-phosphate dehydrogenase: NT05HA_0713.
- sn-Glycerol 3-phosphate => 1-Acyl-sn-glycerol 3-phosphate. sn-Glycerol 3-phosphate + Acyl-CoA <=> 1-Acyl-sn-glycerol 3-phosphate + CoA (R00851, EC 2.3.1.15). Catalysed by glycerol-3-phosphate O-acyltransferase: NT05HA_1580.
- sn-Glycerol 3-phosphate => 1-Acyl-sn-glycerol 3-phosphate. Acyl phosphate + sn-Glycerol 3-phosphate <=> 1-Acyl-sn-glycerol 3-phosphate + Orthophosphate (R12241, EC 2.3.1.275). Catalysed by acyl phosphate:glycerol-3-phosphate acyltransferase: NT05HA_2358.
- sn-Glycero-3-phosphoethanolamine => Ethanolamine + sn-Glycerol 3-phosphate. sn-Glycero-3-phosphoethanolamine + H2O <=> Ethanolamine + sn-Glycerol 3-phosphate (R01470, EC 3.1.4.46). Catalysed by glycerophosphoryl diester phosphodiesterase: NT05HA_2296.
- 2-Acyl-sn-glycero-3-phosphoethanolamine => Phosphatidylethanolamine. Acyl-[acyl-carrier protein] + 2-Acyl-sn-glycero-3-phosphoethanolamine <=> Acyl-carrier protein + Phosphatidylethanolamine (R04864, EC 2.3.1.40). Catalysed by acyl-[acyl-carrier-protein]-phospholipid O-acyltransferase / long-chain-fatty-acid--[acyl-carrier-protein] ligase: NT05HA_0762.
- CDP-diacylglycerol => Phosphatidylglycerophosphate. CDP-diacylglycerol + sn-Glycerol 3-phosphate <=> CMP + Phosphatidylglycerophosphate (R01801, EC 2.7.8.5). Catalysed by CDP-diacylglycerol---glycerol-3-phosphate 3-phosphatidyltransferase: NT05HA_1017.
- Phosphatidylglycerophosphate => Phosphatidylglycerol. Phosphatidylglycerophosphate + H2O <=> Phosphatidylglycerol + Orthophosphate (R02029, EC 3.1.3.27). Catalysed by phosphatidylglycerophosphatase A: NT05HA_0686; phosphatidylglycerophosphatase B: NT05HA_0626.
- Phosphatidylglycerol => Cardiolipin. 2 Phosphatidylglycerol <=> Cardiolipin + Glycerol (R07390, EC 2.7.8.-). Catalysed by cardiolipin synthase A/B: NT05HA_0735.

[Other genes on the map]
- NT05HA_1727: CrcB protein [K01048; EC 3.1.1.5]

[Modules complete in this genome]
- Phosphatidylethanolamine (PE) biosynthesis, PA => PS => PE (M00093)
